AGORA2 Enterococcus faecium UAA725: Pentose phosphate pathway
Organism: Enterococcus faecium UAA725
24 reactions and 22 genes.

1. Deoxyribokinase, EC 2.7.1.15
   ATP + 2-deoxy-D-ribose → 2-deoxy-D-ribose 5-phosphate(2-) + ADP + proton  (cytosol)
   Genes: SKK_RS10435

2. 2-Deoxy-D-ribose-5-phosphate acetaldehyde-lyase, EC 4.1.2.4
   2-deoxy-D-ribose 5-phosphate(2-) ⇌ Acetaldehyde + Glyceraldehyde 3-phosphate  (cytosol)
   Genes: SKK_RS08700

3. 2-dehydro-3-deoxy-D-gluconate-6-phosphate, EC 4.1.2.14
   2-Dehydro-3-deoxy-D-gluconate 6-phosphate ⇌ Glyceraldehyde 3-phosphate + Pyruvate  (cytosol)
   Genes: 1157463.3.243_1.peg

4. Transaldolase, EC 2.2.1.2
   Glyceraldehyde 3-phosphate + Sedoheptulose 7-phosphate ⇌ D-Erythrose 4-phosphate + D-Fructose 6-phosphate  (cytosol)
   Genes: 1157463.3.2463_41.peg

5. Sedoheptulose 1,7-bisphosphate D-glyceraldehyde-3-phosphate-lyase, EC 4.1.2.13
   Sedoheptulose 1,7-bisphosphate ⇌ Dihydroxyacetone phosphate + D-Erythrose 4-phosphate  (cytosol)
   Genes: SKK_RS11945 or SKK_RS10025

6. Transketolase, EC 2.2.1.1
   D-Erythrose 4-phosphate + D-xylulose 5-phosphate(2-) ⇌ D-Fructose 6-phosphate + Glyceraldehyde 3-phosphate  (cytosol)
   Genes: 1157463.3.2248_42.peg

7. Transketolase, EC 2.2.1.1
   alpha-D-Ribose 5-phosphate + D-xylulose 5-phosphate(2-) ⇌ Glyceraldehyde 3-phosphate + Sedoheptulose 7-phosphate  (cytosol)
   Genes: 1157463.3.2248_42.peg

8. ATPSedoheptulose 7-phosphate 1-phosphotransferase, EC 2.7.1.11
   ATP + Sedoheptulose 7-phosphate → ADP + proton + Sedoheptulose 1,7-bisphosphate  (cytosol)
   Genes: SKK_RS13240

9. 2-Deoxy-D-Ribose 1-Phosphate 1, 5-Phosphomutase Ec:5.4.2.7
   2-Deoxy-D-ribose 1-phosphate ⇌ 2-deoxy-D-ribose 5-phosphate(2-)  (cytosol)
   Genes: SKK_RS08730

10. beta-D-Glucose-6-phosphateNADP+ 1-oxoreductase, EC 1.1.1.49
   beta-D-glucose 6-phosphate + Nicotinamide adenine dinucleotide phosphate ⇌ 6-phospho-D-glucono-1,5-lactone + proton + Nicotinamide adenine dinucleotide phosphate - reduced  (cytosol)
   Genes: 1157463.3.788_46.peg

11. 6-Phosphogluconolactonase, EC 3.1.1.31
   6-phospho-D-glucono-1,5-lactone + Water → 6-Phospho-D-gluconate + proton  (cytosol)
   Genes: 1157463.3.1276_32.peg

12. Phosphogluconate Dehydrogenase, EC 1.1.1.351, 1.1.1.44
   6-Phospho-D-gluconate + Nicotinamide adenine dinucleotide phosphate → Carbon dioxide + Nicotinamide adenine dinucleotide phosphate - reduced + D-ribulose 5-phosphate(2-)  (cytosol)
   Genes: 1157463.3.2449_18.peg or 1157463.3.976_18.peg

13. Ribulose 5-Phosphate 3-Epimerase, EC 5.1.3.1
   D-ribulose 5-phosphate(2-) ⇌ D-xylulose 5-phosphate(2-)  (cytosol)
   Genes: SKK_RS14025

14. Ribose-5-Phosphate Isomerase, EC 5.3.1.6
   alpha-D-Ribose 5-phosphate ⇌ D-ribulose 5-phosphate(2-)  (cytosol)
   Genes: 1157463.3.82_39.peg

15. glucose 6-phosphate dehydrogenase
   D-Glucose 6-phosphate + Nicotinamide adenine dinucleotide phosphate → 6-phospho-D-glucono-1,5-lactone + proton + Nicotinamide adenine dinucleotide phosphate - reduced  (cytosol)
   Genes: 1157463.3.788_46.peg

16. gluconokinase, EC 2.7.1.12
   ATP + D-gluconate → 6-Phospho-D-gluconate + ADP + proton  (cytosol)
   Genes: SKK_RS13610

17. beta-D-Glucose:NAD+ 1-oxoreductase, EC 1.1.1.47
   beta D-glucose + Nicotinamide adenine dinucleotide ⇌ Gluconolactone + proton + Nicotinamide adenine dinucleotide - reduced  (cytosol)
   Genes: 1157463.3.2421_16.peg or 1157463.3.2598_16.peg

18. beta-D-Glucose:NADP+ 1-oxoreductase, EC 1.1.1.47
   beta D-glucose + Nicotinamide adenine dinucleotide phosphate ⇌ Gluconolactone + proton + Nicotinamide adenine dinucleotide phosphate - reduced  (cytosol)
   Genes: 1157463.3.2421_16.peg or 1157463.3.2598_16.peg

19. Phosphopentomutase, EC 5.4.2.-, 5.4.2.2, 5.4.2.7
   alpha-D-Ribose 1-phosphate ⇌ alpha-D-Ribose 5-phosphate  (cytosol)
   Genes: SKK_RS08730

20. Phosphoribosylpyrophosphate Synthetase, EC 2.7.6.1
   ATP + alpha-D-Ribose 5-phosphate ⇌ AMP + proton + 5-Phospho-alpha-D-ribose 1-diphosphate  (cytosol)
   Genes: SKK_RS13945 or SKK_RS11135

21. Ribokinase, EC 2.7.1.15
   ATP + D-ribose → ADP + proton + alpha-D-Ribose 5-phosphate  (cytosol)
   Genes: SKK_RS10435

22. D-Ribulokinase, EC 2.7.1.47
   ATP + D-ribulose → ADP + proton + D-ribulose 5-phosphate(2-)  (cytosol)
   Genes: SKK_RS14805

23. L-ribulokinase (L-ribulose), EC 2.7.1.16
   ATP + L-Ribulose → ADP + proton + L-Ribulose 5-phosphate  (cytosol)
   Genes: SKK_RS14805

24. Xylulokinase, EC 2.7.1.17
   ATP + D-xylulose → ADP + proton + D-xylulose 5-phosphate(2-)  (cytosol)
   Genes: SKK_RS13690

Genes: SKK_RS10435, SKK_RS08700, 1157463.3.243_1.peg, SKK_RS11945, SKK_RS10025, 1157463.3.788_46.peg, 1157463.3.2449_18.peg, 1157463.3.976_18.peg, SKK_RS13610, 1157463.3.2421_16.peg, 1157463.3.2598_16.peg, SKK_RS13240, 1157463.3.1276_32.peg, SKK_RS08730, SKK_RS13945, SKK_RS11135, SKK_RS14805, SKK_RS14025, 1157463.3.82_39.peg, 1157463.3.2463_41.peg, 1157463.3.2248_42.peg, SKK_RS13690